# Metabolic pathways - Escherichia coli O152:H28 SE11 (commensal) (part 10 of 10)
KEGG pathway ecy01100
Organism: Escherichia coli O152:H28 SE11 (commensal) (Prokaryotes > Bacteria > Enterobacteria > Escherichia)
Derived from the reference map by orthology, which does not show that the pathway is active here.

Further reactions
  Mannitol <=> D-Mannitol 1-phosphate. Protein N(pi)-phospho-L-histidine + Mannitol <=> Protein histidine + D-Mannitol 1-phosphate (R02704, EC 2.7.1.197). Catalysed by mannitol PTS system EIIA component: ECSE_3202; mannitol PTS system EIICBA or EIICB component: ECSE_3201, ECSE_3877.
  beta-D-Fructose 6-phosphate <=> alpha-D-Glucose 6-phosphate. alpha-D-Glucose 6-phosphate <=> beta-D-Fructose 6-phosphate (R02740, EC 5.3.1.9). Catalysed by glucose-6-phosphate isomerase: ECSE_4314.
  2-Deoxy-D-ribose 1-phosphate <=> 2-Deoxy-D-ribose 5-phosphate (R02749, EC 5.4.2.7). Catalysed by phosphopentomutase: ECSE_3641, ECSE_4658.
  2-Deoxy-D-ribose 5-phosphate <=> D-Glyceraldehyde 3-phosphate. 2-Deoxy-D-ribose 5-phosphate <=> D-Glyceraldehyde 3-phosphate + Acetaldehyde (R01066, EC 4.1.2.4). Catalysed by deoxyribose-phosphate aldolase: ECSE_4656.
  2-Deoxy-D-ribose 5-phosphate <=> Deoxyribose. 2-Deoxy-D-ribose 5-phosphate + ADP <=> Deoxyribose + ATP (R02750, EC 2.7.1.15). Catalysed by ribokinase: ECSE_4042.
  3-Oxoacyl-[acyl-carrier protein] <=> (3R)-3-Hydroxyacyl-[acyl-carrier protein]. (3R)-3-Hydroxyacyl-[acyl-carrier protein] + NADP+ <=> 3-Oxoacyl-[acyl-carrier protein] + NADPH + H+ (R02767, EC 1.1.1.100). Catalysed by 3-oxoacyl-[acyl-carrier protein] reductase: ECSE_0273, ECSE_1157.
  (3R)-3-Hydroxyacyl-[acyl-carrier protein] <=> trans-2,3-Dehydroacyl-[acyl-carrier protein]. (3R)-3-Hydroxyacyl-[acyl-carrier protein] <=> trans-2,3-Dehydroacyl-[acyl-carrier protein] + H2O (R10208, EC 4.2.1.59). Catalysed by 3-hydroxyacyl-[acyl-carrier protein] dehydratase / trans-2-decenoyl-[acyl-carrier protein] isomerase: ECSE_1015; 3-hydroxyacyl-[acyl-carrier-protein] dehydratase: ECSE_0179.
  UDP-N-acetylmuramoyl-L-alanine <=> UDP-N-acetylmuramoyl-L-alanyl-D-glutamate. ATP + UDP-N-acetylmuramoyl-L-alanine + D-Glutamate <=> ADP + Orthophosphate + UDP-N-acetylmuramoyl-L-alanyl-D-glutamate (R02783, EC 6.3.2.9). Catalysed by UDP-N-acetylmuramoylalanine--D-glutamate ligase: ECSE_0090.
  UDP-N-acetylmuramoyl-L-alanyl-gamma-D-glutamyl-L-lysine <=> UDPMurNAc(oyl-L-Ala-D-gamma-Glu-L-Lys-D-Ala-D-Ala). ATP + UDP-N-acetylmuramoyl-L-alanyl-gamma-D-glutamyl-L-lysine + D-Alanyl-D-alanine <=> ADP + Orthophosphate + UDPMurNAc(oyl-L-Ala-D-gamma-Glu-L-Lys-D-Ala-D-Ala) (R04573, EC 6.3.2.10). Catalysed by UDP-N-acetylmuramoyl-tripeptide--D-alanyl-D-alanine ligase: ECSE_0088.
  UDPMurNAc(oyl-L-Ala-D-gamma-Glu-L-Lys-D-Ala-D-Ala) <=> MurAc(oyl-L-Ala-D-gamma-Glu-L-Lys-D-Ala-D-Ala)-diphospho-undecaprenol. UDPMurNAc(oyl-L-Ala-D-gamma-Glu-L-Lys-D-Ala-D-Ala) + di-trans,poly-cis-Undecaprenyl phosphate <=> UMP + MurAc(oyl-L-Ala-D-gamma-Glu-L-Lys-D-Ala-D-Ala)-diphospho-undecaprenol (R05629, EC 2.7.8.13). Catalysed by phospho-N-acetylmuramoyl-pentapeptide-transferase: ECSE_0089.
  MurAc(oyl-L-Ala-D-gamma-Glu-L-Lys-D-Ala-D-Ala)-diphospho-undecaprenol <=> Undecaprenyl-diphospho-N-acetylmuramoyl-(N-acetylglucosamine)-L-alanyl-gamma-D-glutamyl-L-lysyl-D-alanyl-D-alanine. MurAc(oyl-L-Ala-D-gamma-Glu-L-Lys-D-Ala-D-Ala)-diphospho-undecaprenol + UDP-N-acetyl-alpha-D-glucosamine <=> Undecaprenyl-diphospho-N-acetylmuramoyl-(N-acetylglucosamine)-L-alanyl-gamma-D-glutamyl-L-lysyl-D-alanyl-D-alanine + UDP (R05662, EC 2.4.1.227). Catalysed by UDP-N-acetylglucosamine--N-acetylmuramyl-(pentapeptide) pyrophosphoryl-undecaprenol N-acetylglucosamine transferase: ECSE_0092.
  XTP <=> Xanthosine 5'-phosphate. XTP + H2O <=> Xanthosine 5'-phosphate + Diphosphate (R02720, EC 3.6.1.66). Catalysed by XTP/dITP diphosphohydrolase: ECSE_3222.
  Pantetheine <=> Pantetheine 4'-phosphate. ATP + Pantetheine <=> ADP + Pantetheine 4'-phosphate (R02971, EC 2.7.1.33). Catalysed by type I pantothenate kinase: ECSE_4265.
  UDP-N-acetylmuramoyl-L-alanine <=> UDP-N-acetylmuramate. ATP + UDP-N-acetylmuramate + L-Alanine <=> ADP + Orthophosphate + UDP-N-acetylmuramoyl-L-alanine (R03193, EC 6.3.2.8). Catalysed by UDP-N-acetylmuramate--alanine ligase: ECSE_0093.
  O-Acetyl-L-homoserine <=> L-Cystathionine. O-Acetyl-L-homoserine + L-Cysteine <=> L-Cystathionine + Acetate (R03217, EC 2.5.1.48). Catalysed by cystathionine gamma-synthase: ECSE_4233.
  3-Hydroxyphenylacetate <=> 3,4-Dihydroxyphenylacetate. 3-Hydroxyphenylacetate + Oxygen + NADH + H+ <=> 3,4-Dihydroxyphenylacetate + NAD+ + H2O (R03299, EC 1.14.14.9). Catalysed by 4-hydroxyphenylacetate 3-monooxygenase: ECSE_4621; flavin reductase (NADH): ECSE_4620.
  Pseudouridine <=> Pseudouridine 5'-phosphate. ATP + Pseudouridine <=> ADP + Pseudouridine 5'-phosphate (R03315, EC 2.7.1.83). Catalysed by pseudouridine kinase: ECSE_2434.
  (R)-3-(4-Hydroxyphenyl)lactate <=> 3-(4-Hydroxyphenyl)pyruvate. (R)-3-(4-Hydroxyphenyl)lactate + NAD+ <=> 3-(4-Hydroxyphenyl)pyruvate + NADH + H+ (R03337, EC 1.1.1.237). Catalysed by hydroxycarboxylate dehydrogenase B: ECSE_0857.
  (R)-3-(4-Hydroxyphenyl)lactate <=> 3-(4-Hydroxyphenyl)pyruvate. (R)-3-(4-Hydroxyphenyl)lactate + NADP+ <=> 3-(4-Hydroxyphenyl)pyruvate + NADPH + H+ (R03339, EC 1.1.1.237). Catalysed by hydroxycarboxylate dehydrogenase B: ECSE_0857.
  3-(2,3-Dihydroxyphenyl)propanoate <=> 2-Hydroxy-6-oxonona-2,4-diene-1,9-dioate. 3-(2,3-Dihydroxyphenyl)propanoate + Oxygen <=> 2-Hydroxy-6-oxonona-2,4-diene-1,9-dioate (R04376, EC 1.13.11.16). Catalysed by 2,3-dihydroxyphenylpropionate 1,2-dioxygenase: ECSE_0373.
  2',3'-Cyclic AMP <=> 3'-AMP. 2',3'-Cyclic AMP + H2O <=> 3'-AMP (R03537, EC 3.1.4.16). Catalysed by 2',3'-cyclic-nucleotide 2'-phosphodiesterase / 3'-nucleotidase: ECSE_4519.
  3'-AMP <=> Adenosine. 3'-AMP + H2O <=> Adenosine + Orthophosphate (R01562, EC 3.1.3.6). Catalysed by 2',3'-cyclic-nucleotide 2'-phosphodiesterase / 3'-nucleotidase: ECSE_4519; 5'/3'-nucleotidase: ECSE_2996.
  2',3'-Cyclic UMP <=> 3'-UMP. 2',3'-Cyclic UMP + H2O <=> 3'-UMP (R03538, EC 3.1.4.16). Catalysed by 2',3'-cyclic-nucleotide 2'-phosphodiesterase / 3'-nucleotidase: ECSE_4519.
  3'-UMP <=> Uridine. 3'-UMP + H2O <=> Uridine + Orthophosphate (R01877, EC 3.1.3.6). Catalysed by 2',3'-cyclic-nucleotide 2'-phosphodiesterase / 3'-nucleotidase: ECSE_4519; 5'/3'-nucleotidase: ECSE_2996.
  Cyanate <=> Carbamate. Cyanate + H+ + HCO3- <=> CO2 + Carbamate (R03546, EC 4.2.1.104). Catalysed by cyanate lyase: ECSE_0365.
  Carbamate <=> Carbamoyl phosphate. ATP + Carbamate <=> ADP + Carbamoyl phosphate (R01395, EC 2.7.2.2, 6.3.5.5). Catalysed by carbamate kinase: ECSE_0343, ECSE_0546, ECSE_3138; carbamoyl-phosphate synthase large subunit: ECSE_0033; carbamoyl-phosphate synthase small subunit: ECSE_0032.
  D-Allose <=> D-Allose 6-phosphate. ATP + D-Allose <=> ADP + D-Allose 6-phosphate (R03576, EC 2.7.1.55). Catalysed by allose kinase: ECSE_4382.
  D-Allose 6-phosphate <=> D-Allulose 6-phosphate (R09030, EC 5.3.1.6). Catalysed by ribose 5-phosphate isomerase B: ECSE_4388.
  D-Allulose 6-phosphate <=> D-Fructose 6-phosphate (R09031, EC 5.1.3.-). Catalysed by D-allulose-6-phosphate 3-epimerase: ECSE_4383.
  L-Selenocysteine <=> L-Alanine + Hydrogen selenide. L-Selenocysteine + Reduced acceptor <=> Hydrogen selenide + L-Alanine + Acceptor (R03599, EC 4.4.1.16). Catalysed by cysteine desulfurase / selenocysteine lyase: ECSE_1803.
  Hydrogen selenide <=> Selenophosphoric acid. ATP + Hydrogen selenide + H2O <=> AMP + Selenophosphoric acid + Orthophosphate (R03595, EC 2.7.9.3). Catalysed by selenide, water dikinase: ECSE_1935.
  Selenophosphoric acid <=> L-Selenocysteinyl-tRNA(Sec). L-Seryl-tRNA(Sec) + Selenophosphoric acid <=> L-Selenocysteinyl-tRNA(Sec) + Orthophosphate (R08219, EC 2.9.1.1). Catalysed by L-seryl-tRNA(Ser) seleniumtransferase: ECSE_3868.
  Linoleate <=> Phosphatidylcholine. Phosphatidylcholine + H2O <=> 1-Acyl-sn-glycero-3-phosphocholine + Linoleate (R07064, EC 3.1.1.4). Catalysed by phospholipase A1/A2: ECSE_4109.
  Glutaminyl-tRNA <=> L-Glutamine. ATP + L-Glutamine + tRNA(Gln) <=> AMP + Diphosphate + Glutaminyl-tRNA (R03652, EC 6.1.1.18). Catalysed by glutaminyl-tRNA synthetase: ECSE_0741.
  Aminoacetone <=> Methylglyoxal. Aminoacetone + H2O + Oxygen <=> Methylglyoxal + Ammonia + Hydrogen peroxide (R02529, EC 1.4.3.21). Catalysed by primary-amine oxidase: ECSE_1471.
  Phylloquinone <=> Phylloquinol. Phylloquinone + NADH + H+ <=> Phylloquinol + NAD+ (R03816, EC 1.6.5.2). Catalysed by NAD(P)H dehydrogenase (quinone): ECSE_1066; NAD(P)H dehydrogenase (quinone): ECSE_4517.
  2',3'-Cyclic CMP <=> 3'-CMP. 2',3'-Cyclic CMP + H2O <=> 3'-CMP (R03929, EC 3.1.4.16). Catalysed by 2',3'-cyclic-nucleotide 2'-phosphodiesterase / 3'-nucleotidase: ECSE_4519.
  3'-CMP <=> Cytidine. 3'-CMP + H2O <=> Cytidine + Orthophosphate (R02370, EC 3.1.3.6). Catalysed by 2',3'-cyclic-nucleotide 2'-phosphodiesterase / 3'-nucleotidase: ECSE_4519; 5'/3'-nucleotidase: ECSE_2996.
  3-Hydroxyisovaleryl-CoA <=> 3-Methylcrotonyl-CoA. 3-Hydroxyisovaleryl-CoA <=> 3-Methylcrotonyl-CoA + H2O (R04137, EC 4.2.1.17). Catalysed by enoyl-CoA hydratase: ECSE_1478; 3-hydroxyacyl-CoA dehydrogenase / enoyl-CoA hydratase / 3-hydroxybutyryl-CoA epimerase: ECSE_2650; 3-hydroxyacyl-CoA dehydrogenase / enoyl-CoA hydratase / 3-hydroxybutyryl-CoA epimerase / enoyl-CoA isomerase: ECSE_4132.
  alpha-D-Galactosyl-(1->4)-beta-D-galactosyl-(1->4)-beta-D-glucosyl-(1<->1)-ceramide <=> Lactosylceramide. alpha-D-Galactosyl-(1->4)-beta-D-galactosyl-(1->4)-beta-D-glucosyl-(1<->1)-ceramide + H2O <=> D-Galactose + Lactosylceramide (R03618, EC 3.2.1.22). Catalysed by alpha-galactosidase: ECSE_4417.
  (2S,3S)-3-Hydroxy-2-methylbutanoyl-CoA <=> 2-Methylacetoacetyl-CoA. (2S,3S)-3-Hydroxy-2-methylbutanoyl-CoA + NAD+ <=> 2-Methylacetoacetyl-CoA + NADH + H+ (R04203, EC 1.1.1.35). Catalysed by 3-hydroxyacyl-CoA dehydrogenase / enoyl-CoA hydratase / 3-hydroxybutyryl-CoA epimerase: ECSE_2650; 3-hydroxyacyl-CoA dehydrogenase / enoyl-CoA hydratase / 3-hydroxybutyryl-CoA epimerase / enoyl-CoA isomerase: ECSE_4132.
  (2S,3S)-3-Hydroxy-2-methylbutanoyl-CoA <=> 2-Methylbut-2-enoyl-CoA. (2S,3S)-3-Hydroxy-2-methylbutanoyl-CoA <=> 2-Methylbut-2-enoyl-CoA + H2O (R04204, EC 4.2.1.17). Catalysed by enoyl-CoA hydratase: ECSE_1478; 3-hydroxyacyl-CoA dehydrogenase / enoyl-CoA hydratase / 3-hydroxybutyryl-CoA epimerase: ECSE_2650; 3-hydroxyacyl-CoA dehydrogenase / enoyl-CoA hydratase / 3-hydroxybutyryl-CoA epimerase / enoyl-CoA isomerase: ECSE_4132.
  3-(3-Hydroxyphenyl)propanoic acid <=> 3-(2,3-Dihydroxyphenyl)propanoate. 3-(3-Hydroxyphenyl)propanoic acid + Oxygen + NADH + H+ <=> 3-(2,3-Dihydroxyphenyl)propanoate + H2O + NAD+ (R06786, EC 1.14.13.127). Catalysed by 3-(3-hydroxy-phenyl)propionate hydroxylase: ECSE_0372.
  Phenylpropanoate <=> cis-3-(Carboxy-ethyl)-3,5-cyclo-hexadiene-1,2-diol. Phenylpropanoate + Oxygen + NADH + H+ <=> cis-3-(Carboxy-ethyl)-3,5-cyclo-hexadiene-1,2-diol + NAD+ (R06782, EC 1.14.12.19). Catalysed by 3-phenylpropionate/trans-cinnamate dioxygenase ferredoxin reductase component: ECSE_2829; 3-phenylpropionate/trans-cinnamate dioxygenase subunit alpha: ECSE_2825; 3-phenylpropionate/trans-cinnamate dioxygenase subunit beta: ECSE_2826; 3-phenylpropionate/trans-cinnamate dioxygenase ferredoxin component: ECSE_2827.
  cis-3-(Carboxy-ethyl)-3,5-cyclo-hexadiene-1,2-diol <=> 3-(2,3-Dihydroxyphenyl)propanoate. cis-3-(Carboxy-ethyl)-3,5-cyclo-hexadiene-1,2-diol + NAD+ <=> 3-(2,3-Dihydroxyphenyl)propanoate + NADH + H+ (R06784, EC 1.3.1.87). Catalysed by 2,3-dihydroxy-2,3-dihydrophenylpropionate dehydrogenase: ECSE_2828.
  L-Selenocysteine <=> L-Selenocystathionine. O-Phosphorylhomoserine + L-Selenocysteine <=> L-Selenocystathionine + Orthophosphate (R04944, EC 2.5.1.48). Catalysed by cystathionine gamma-synthase: ECSE_4233.
  L-Selenocystathionine <=> Selenohomocysteine. L-Selenocystathionine + H2O <=> Selenohomocysteine + Ammonia + Pyruvate (R04941, EC 4.4.1.13). Catalysed by cysteine-S-conjugate beta-lyase: ECSE_3292; cysteine-S-conjugate beta-lyase: ECSE_1743.
  Selenohomocysteine <=> L-Selenomethionine. Selenohomocysteine + 5-Methyltetrahydropteroyltri-L-glutamate <=> L-Selenomethionine + Tetrahydropteroyltri-L-glutamate (R09365, EC 2.1.1.13, 2.1.1.14). Catalysed by 5-methyltetrahydrofolate--homocysteine methyltransferase: ECSE_4304; 5-methyltetrahydropteroyltriglutamate--homocysteine methyltransferase: ECSE_4117.
  L-Selenomethionine <=> Selenomethionyl-tRNA(Met). ATP + L-Selenomethionine + tRNA(Met) <=> AMP + Diphosphate + Selenomethionyl-tRNA(Met) (R04773, EC 6.1.1.10). Catalysed by methionyl-tRNA synthetase: ECSE_2383.
  L-Selenocysteine <=> L-Selenocystathionine. O-Succinyl-L-homoserine + L-Selenocysteine <=> L-Selenocystathionine + Succinate (R04946, EC 2.5.1.48). Catalysed by cystathionine gamma-synthase: ECSE_4233.
  D-Urobilinogen <=> Bilirubin beta-diglucuronide. Bilirubin beta-diglucuronide + 2 H2O + 3 Reduced acceptor <=> D-Urobilinogen + 2 D-Glucuronate + 3 Acceptor (R04979, EC 3.2.1.31). Catalysed by beta-glucuronidase: ECSE_1738.
  2',3'-Cyclic GMP <=> Guanosine 3'-phosphate. 2',3'-Cyclic GMP + H2O <=> Guanosine 3'-phosphate (R05135, EC 3.1.4.16). Catalysed by 2',3'-cyclic-nucleotide 2'-phosphodiesterase / 3'-nucleotidase: ECSE_4519.
  Guanosine 3'-phosphate <=> Guanosine. Guanosine 3'-phosphate + H2O <=> Guanosine + Orthophosphate (R02148, EC 3.1.3.6). Catalysed by 2',3'-cyclic-nucleotide 2'-phosphodiesterase / 3'-nucleotidase: ECSE_4519; 5'/3'-nucleotidase: ECSE_2996.
  trans-3-Chloroallyl aldehyde <=> trans-3-Chloro-2-propene-1-ol. trans-3-Chloro-2-propene-1-ol + NAD+ <=> trans-3-Chloroallyl aldehyde + NADH + H+ (R05233, EC 1.1.1.1). Catalysed by S-(hydroxymethyl)glutathione dehydrogenase / alcohol dehydrogenase: ECSE_0381; acetaldehyde dehydrogenase / alcohol dehydrogenase: ECSE_1289; alcohol dehydrogenase, propanol-preferring: ECSE_1567; alcohol dehydrogenase: ECSE_3866.
  cis-3-Chloroallyl aldehyde <=> cis-3-Chloro-2-propene-1-ol. cis-3-Chloro-2-propene-1-ol + NAD+ <=> cis-3-Chloroallyl aldehyde + NADH + H+ (R05234, EC 1.1.1.1). Catalysed by S-(hydroxymethyl)glutathione dehydrogenase / alcohol dehydrogenase: ECSE_0381; acetaldehyde dehydrogenase / alcohol dehydrogenase: ECSE_1289; alcohol dehydrogenase, propanol-preferring: ECSE_1567; alcohol dehydrogenase: ECSE_3866.
  cis-2-Chloro-4-carboxymethylenebut-2-en-1,4-olide <=> 2-Chloromaleylacetate. cis-2-Chloro-4-carboxymethylenebut-2-en-1,4-olide + H2O <=> 2-Chloromaleylacetate (R05511, EC 3.1.1.45). Catalysed by carboxymethylenebutenolidase: ECSE_3284, ECSE_4118.
  D-Galactarate <=> 5-Dehydro-4-deoxy-D-glucarate. D-Galactarate <=> 5-Dehydro-4-deoxy-D-glucarate + H2O (R05608, EC 4.2.1.42). Catalysed by galactarate dehydratase: ECSE_3412.
  Reduced riboflavin <=> Riboflavin. Reduced riboflavin + NADP+ <=> Riboflavin + NADPH + H+ (R05707, EC 1.5.1.41). Catalysed by NAD(P)H-flavin reductase: ECSE_4130.
  D-Sorbitol <=> Sorbitol 6-phosphate. Protein N(pi)-phospho-L-histidine + D-Sorbitol <=> Protein histidine + Sorbitol 6-phosphate (R05820, EC 2.7.1.198). Catalysed by glucitol/sorbitol PTS system EIIA component: ECSE_2952; glucitol/sorbitol PTS system EIIB component: ECSE_2951; glucitol/sorbitol PTS system EIIC component: ECSE_2950.
  Sorbitol 6-phosphate <=> Sorbose 1-phosphate. Sorbitol 6-phosphate + NADP+ <=> Sorbose 1-phosphate + NADPH + H+ (R03234, EC 1.1.1.-). Catalysed by L-sorbose 1-phosphate reductase: ECSE_3200.
  Sorbitol 6-phosphate <=> D-Fructose 6-phosphate. Sorbitol 6-phosphate + NAD+ <=> D-Fructose 6-phosphate + NADH + H+ (R07133, EC 1.1.1.140). Catalysed by sorbitol-6-phosphate 2-dehydrogenase: ECSE_2953.
  L-Allothreonine <=> Glycine. L-Allothreonine <=> Glycine + Acetaldehyde (R06171, EC 4.1.2.48). Catalysed by threonine aldolase: ECSE_0928.
  (R,R)-Tartaric acid <=> 2-Hydroxy-3-oxosuccinate. (R,R)-Tartaric acid + NAD+ <=> 2-Hydroxy-3-oxosuccinate + NADH + H+ (R06180, EC 1.1.1.93). Catalysed by tartrate dehydrogenase/decarboxylase / D-malate dehydrogenase: ECSE_1974.
  Quinate <=> 3-Dehydroquinate. Quinate + NADP+ <=> 3-Dehydroquinate + NADPH + H+ (R06846, EC 1.1.1.282). Catalysed by quinate/shikimate dehydrogenase: ECSE_1815.
  1-(1-Alkenyl)-sn-glycero-3-phosphoethanolamine <=> O-1-Alk-1-enyl-2-acyl-sn-glycero-3-phosphoethanolamine. O-1-Alk-1-enyl-2-acyl-sn-glycero-3-phosphoethanolamine + H2O <=> 1-(1-Alkenyl)-sn-glycero-3-phosphoethanolamine + Carboxylate (R07379, EC 3.1.1.4). Catalysed by phospholipase A1/A2: ECSE_4109.
  (R)-Lipoate <=> Lipoyl-AMP. ATP + (R)-Lipoate <=> Diphosphate + Lipoyl-AMP (R07770, EC 6.3.1.20). Catalysed by lipoate---protein ligase: ECSE_4661.
  4-Fluoromuconolactone <=> 2-Maleylacetate. 4-Fluoromuconolactone + H2O <=> 2-Maleylacetate + Hydrofluoric acid (R08121, EC 3.1.1.45). Catalysed by carboxymethylenebutenolidase: ECSE_3284, ECSE_4118.
  N-Acetyl-D-galactosamine <=> N-Acetyl-D-galactosamine 6-phosphate. N-Acetyl-D-galactosamine + Protein N(pi)-phospho-L-histidine <=> N-Acetyl-D-galactosamine 6-phosphate + Protein histidine (R08366, EC 2.7.1.-). Catalysed by N-acetylgalactosamine PTS system EIIA component: ECSE_3420; N-acetylgalactosamine PTS system EIIB component: ECSE_3417; N-acetylgalactosamine PTS system EIIC component: ECSE_3418; N-acetylgalactosamine PTS system EIID component: ECSE_3419.
  N-Acetyl-D-galactosamine 6-phosphate <=> D-Galactosamine 6-phosphate. N-Acetyl-D-galactosamine 6-phosphate + H2O <=> D-Galactosamine 6-phosphate + Acetate (R05168, EC 3.5.1.-). Catalysed by N-acetylgalactosamine-6-phosphate deacetylase: ECSE_3421.
  D-Galactosamine <=> D-Galactosamine 6-phosphate. D-Galactosamine + Protein N(pi)-phospho-L-histidine <=> D-Galactosamine 6-phosphate + Protein histidine (R08367, EC 2.7.1.-). Catalysed by N-acetylgalactosamine PTS system EIIA component: ECSE_3420; galactosamine PTS system EIIB component: ECSE_3424; galactosamine PTS system EIIC component: ECSE_3425; galactosamine PTS system EIID component: ECSE_3426.
  FADH2 <=> FAD. FADH2 + NAD+ <=> FAD + NADH + H+ (R09748, EC 1.5.1.36). Catalysed by flavin reductase (NADH): ECSE_4620.
  Reduced riboflavin <=> Riboflavin. Reduced riboflavin + NAD+ <=> Riboflavin + NADH + H+ (R09750, EC 1.5.1.36, 1.5.1.41). Catalysed by flavin reductase (NADH): ECSE_4620; NAD(P)H-flavin reductase: ECSE_4130.
  Linamarin <=> Acetone cyanohydrin. Linamarin + H2O <=> Acetone cyanohydrin + beta-D-Glucose (R10040, EC 3.2.1.21). Catalysed by beta-glucosidase: ECSE_2400.
  Biotin sulfoxide <=> Biotin. Biotin sulfoxide + NADPH + H+ <=> Biotin + NADP+ + H2O (R10127, EC 1.-.-.-). Catalysed by biotin/methionine sulfoxide reductase: ECSE_3824.
  Propane-1,2-diol <=> Hydroxyacetone. Propane-1,2-diol + NAD+ <=> Hydroxyacetone + NADH + H+ (R10717, EC 1.1.1.6). Catalysed by glycerol dehydrogenase: ECSE_4239.
  L-Allothreonine <=> L-2-Amino-3-oxobutanoic acid. L-Allothreonine + NADP+ <=> L-2-Amino-3-oxobutanoic acid + NADPH + H+ (R10851, EC 1.1.1.381). Catalysed by 3-hydroxy acid dehydrogenase / malonic semialdehyde reductase: ECSE_1635.
  (S)-2-Aminobutanoate <=> 2-Oxobutanoate. (S)-2-Aminobutanoate + 2-Oxoglutarate <=> 2-Oxobutanoate + L-Glutamate (R10991, EC 2.6.1.42). Catalysed by branched-chain amino acid aminotransferase: ECSE_4053.
  (S)-2-Aminobutanoate <=> gamma-L-Glutamyl-L-2-aminobutyrate. ATP + L-Glutamate + (S)-2-Aminobutanoate <=> ADP + Orthophosphate + gamma-L-Glutamyl-L-2-aminobutyrate (R10993, EC 6.3.2.2). Catalysed by glutamate---cysteine ligase: ECSE_2941.
  gamma-L-Glutamyl-L-2-aminobutyrate <=> Ophthalmate. ATP + gamma-L-Glutamyl-L-2-aminobutyrate + Glycine <=> ADP + Orthophosphate + Ophthalmate (R10994, EC 6.3.2.3). Catalysed by glutathione synthase: ECSE_3215.
  (R)-Lipoate <=> Enzyme N6-(lipoyl)lysine. ATP + (R)-Lipoate + [Lipoyl-carrier protein]-L-lysine <=> Protein N6-(lipoyl)lysine + AMP + Diphosphate (R11143, EC 6.3.1.20). Catalysed by lipoate---protein ligase: ECSE_4661.
  H. pylori KDO2-lipid IVA <=> Stearoyl-KDO2-lipid IVA. Octadecanoyl-[acyl-carrier protein] + H. pylori KDO2-lipid IVA <=> Stearoyl-KDO2-lipid IVA + Acyl-carrier protein (R12193, EC 2.3.1.-). Catalysed by Kdo2-lipid IVA lauroyltransferase/acyltransferase: ECSE_1117.
  Acyl-[acyl-carrier protein] <=> Acyl phosphate. Acyl-[acyl-carrier protein] + Orthophosphate <=> Acyl phosphate + Acyl-carrier protein (R12240, EC 2.3.1.274). Catalysed by phosphate acyltransferase: ECSE_1154.
  (R)-Lipoate <=> Lipoylprotein. ATP + (R)-Lipoate + Glycine cleavage system H <=> Lipoylprotein + AMP + Diphosphate (R12433, EC 6.3.1.20). Catalysed by lipoate---protein ligase: ECSE_4661.
  Dihydrolipoate <=> Dihydrolipoyl-AMP. ATP + Dihydrolipoate <=> Dihydrolipoyl-AMP + Diphosphate (R12434). Catalysed by lipoate---protein ligase: ECSE_4661.
  Daidzin <=> Daidzein. Daidzin + H2O <=> Daidzein + beta-D-Glucose (R13051, EC 3.2.1.21). Catalysed by beta-glucosidase: ECSE_2400.
  Acyl-[acyl-carrier protein] + Malonyl-[acyl-carrier protein] <=> 3-Oxoacyl-[acyl-carrier protein] + CO2 + Acyl-carrier protein (R02768, EC 2.3.1.179, 2.3.1.41). Catalysed by 3-oxoacyl-[acyl-carrier-protein] synthase I: ECSE_2632; 3-oxoacyl-[acyl-carrier-protein] synthase II: ECSE_1159.

Other genes on the map
  ECSE_4028: ATP synthase subunit A [K02108]
  ECSE_4026: ATP synthase subunit B [K02109]
  ECSE_4027: ATP synthase subunit C [K02110]
  ECSE_4024: ATP synthase alpha subunit [K02111; EC 7.1.2.2, 7.2.2.1]
  ECSE_4022: ATP synthase beta subunit [K02112; EC 7.1.2.2, 7.2.2.1]
  ECSE_4025: ATP synthase delta subunit [K02113]
  ECSE_4021: ATP synthase epsilon subunit [K02114]
  ECSE_4023: ATP synthase gamma subunit [K02115]
  ECSE_0455: cytochrome O ubiquinol oxidase subunit III [K02299]
  ECSE_0454: cytochrome O ubiquinol oxidase subunit IV [K02300]
  ECSE_3064: fucose operon protein [K02431; EC 5.1.3.29]
  ECSE_0738: glucosamine-6-phosphate deaminase [K02564; EC 3.5.99.6]
  ECSE_3904: heptosyl transferase I [K02841; EC 2.4.99.23]
  ECSE_3903: ADP-heptose-LPS heptosyltransferase II [K02843; EC 2.4.99.24]
  ECSE_3911: UDP-glucose:(heptosyl) LPS alpha1,3-glucosyltransferase [K02844; EC 2.4.1.-]
  ECSE_3905: lipid A-core:surface polymer ligase [K02847; EC 2.4.99.26]
  ECSE_3910: lipopolysaccharide core biosynthesis protein [K02848; EC 2.7.1.235]
  ECSE_3912: lipopolysaccharide core biosynthesis protein [K02849; EC 2.4.99.25]
  ECSE_3908: lipopolysaccharide core biosynthesis protein [K02850; EC 2.7.1.-]
  ECSE_3909: UDP-D-galactose:(glucosyl)lipopolysaccharide-alpha-1,3-D-galactosyltransferase [K03275; EC 2.4.1.-]
  ECSE_3907: putative UDP-glucose:(galactosyl) LPS alpha1,2-glucosyltransferase [K03279; EC 2.4.1.58]
  ECSE_1058: cytochrome c-type protein [K03532]
  ECSE_1060: cytoplasmic chaperone TorD [K03533]
  ECSE_0086: penicillin-binding protein 3 [K03587; EC 3.4.16.4]
  ECSE_3492: peptidoglycan transglycosylase [K03814; EC 2.4.99.28]
  ECSE_1174: NADH dehydrogenase [K03885; EC 1.6.5.9]
  ECSE_0149: penicillin-binding protein 1B [K05365; EC 2.4.99.28, 3.4.16.4]
  ECSE_3657: peptidoglycan synthase [K05366; EC 2.4.99.28, 3.4.16.4]
  ECSE_2805: penicillin binding protein 1C [K05367; EC 2.4.99.28]
  ECSE_0703: penicillin-binding protein 2 [K05515; EC 3.4.16.4]
  ECSE_0699: D-alanyl-D-alanine carboxypeptidase [K07258; EC 3.4.16.4]
  ECSE_0897: penicillin-binding protein 6 [K07258; EC 3.4.16.4]
  ECSE_2283: penicillin binding protein 6 [K07258; EC 3.4.16.4]
  ECSE_3466: D-alanyl-D-alanine carboxypeptidase [K07259; EC 3.4.16.4, 3.4.21.-]
  ECSE_2108: cytochrome c-type protein [K07821]
  ECSE_4161: putative glycosidase [K15922; EC 3.2.1.199]
  ECSE_2720: putative beta-lactamase [K21469; EC 3.4.16.4]
  ECSE_3443: conserved hypothetical protein [K24843]
  ECSE_3261: ceramide reductase [K28561; EC 1.-.-.-]

Modules complete in this genome
  Valine/isoleucine biosynthesis, pyruvate => valine / 2-oxobutanoate => isoleucine (M00019)
  Serine biosynthesis, glycerate-3P => serine (M00020)
  Cysteine biosynthesis, serine => cysteine (M00021)
  Shikimate pathway, phosphoenolpyruvate + erythrose-4P => chorismate (M00022)
  Tryptophan biosynthesis, chorismate => tryptophan (M00023)
  Phenylalanine biosynthesis, chorismate => phenylpyruvate => phenylalanine (M00024)
  Tyrosine biosynthesis, chorismate => HPP => tyrosine (M00025)
  GABA (gamma-Aminobutyrate) shunt (M00027)
  Riboflavin biosynthesis, plants and bacteria, GTP => riboflavin/FMN/FAD (M00125)
  Tetrahydrofolate biosynthesis, GTP => THF (M00126)
  Fumarate reductase, prokaryotes (M00150)
  C10-C20 isoprenoid biosynthesis, bacteria (M00364)
  Histidine biosynthesis, PRPP => histidine (M00026)
  Ornithine biosynthesis, glutamate => ornithine (M00028)
  Thiamine biosynthesis, prokaryotes, AIR (+ DXP/tyrosine) => TMP/TPP (M00127)
  De novo purine biosynthesis, PRPP + glutamine => IMP (M00048)
  Adenine ribonucleotide biosynthesis, IMP => ADP,ATP (M00049)
  Guanine ribonucleotide biosynthesis, IMP => GDP,GTP (M00050)
  De novo pyrimidine biosynthesis, glutamine (+ PRPP) => UMP (M00051)
  Pyrimidine ribonucleotide biosynthesis, UMP => UDP/UTP,CDP/CTP (M00052)
  Deoxyribonucleotide biosynthesis, ADP/GDP/CDP/UDP => dATP/dGTP/dCTP/dUTP (M00053)
  beta-Oxidation, acyl-CoA synthesis (M00086)
  Polyamine biosynthesis, arginine => agmatine => putrescine => spermidine (M00133)
  GABA biosynthesis, prokaryotes, putrescine => GABA (M00136)
  KDO2-lipid A biosynthesis, Raetz pathway, LpxL-LpxM type (M00060)
  Glucuronate degradation, glucuronate => pyruvate + glyceraldehyde-3P (M00061)
  CMP-KDO biosynthesis, ribulose-5P => CMP-KDO (M00063)
  ADP-LDmanHep biosynthesis, sedoheptulose-7P => ADP-LDmanHep (M00064)
  NADH:quinone oxidoreductase, prokaryotes (M00144)
  Succinate dehydrogenase, prokaryotes (M00149)
  Citrate cycle, first carbon oxidation, oxaloacetate => 2-oxoglutarate (M00010)
  Citrate cycle, second carbon oxidation, 2-oxoglutarate => oxaloacetate (M00011)
  Glyoxylate cycle (M00012)
  Glycolysis, core module involving three-carbon compounds (M00002)
  Gluconeogenesis, oxaloacetate => fructose-6P (M00003)
  Pentose phosphate pathway (Pentose phosphate cycle) (M00004)
  PRPP biosynthesis, ribose-5P => PRPP (M00005)
  Pentose phosphate pathway, oxidative phase, glucose-6P => ribulose-5P (M00006)
  Glycolysis (Embden-Meyerhof pathway), glucose => pyruvate (M00001)
  NAD biosynthesis, aspartate => quinolinate => NAD (M00115)
  Menaquinone biosynthesis, chorismate (+ polyprenyl-PP) => menaquinol (M00116)
  Ubiquinone biosynthesis, prokaryotes, chorismate (+ polyprenyl-PP) => ubiquinol (M00117)
  Glutathione biosynthesis, glutamate => glutathione (M00118)
  Pantothenate biosynthesis, valine/L-aspartate => pantothenate (M00119)
  Pentose phosphate pathway, non-oxidative phase, fructose-6P => ribose-5P (M00007)
  Entner-Doudoroff pathway, glucose-6P => glyceraldehyde-3P + pyruvate (M00008)
  Citrate cycle (TCA cycle, Krebs cycle) (M00009)
  Proline biosynthesis, glutamate => proline (M00015)
  Lysine biosynthesis, succinyl-DAP pathway, aspartate => lysine (M00016)
  Methionine biosynthesis, aspartate => homoserine => methionine (M00017)
  Threonine biosynthesis, aspartate => homoserine => threonine (M00018)
  Coenzyme A biosynthesis, pantothenate => CoA (M00120)
  Heme biosynthesis, plants and bacteria, glutamate => heme (M00121)
  Biotin biosynthesis, pimeloyl-ACP/CoA => biotin (M00123)
  Pyridoxal phosphate biosynthesis, erythrose-4P => pyridoxal-P (M00124)
  C5 isoprenoid biosynthesis, non-mevalonate pathway (M00096)
  Assimilatory sulfate reduction, sulfate => H2S (M00176)
  Homoprotocatechuate degradation, homoprotocatechuate => 2-oxohept-3-enedioate (M00533)
  Trans-cinnamate degradation, trans-cinnamate => acetyl-CoA (M00545)
  UDP-Glc biosynthesis, Glc => UDP-Glc (M00549)
  Ascorbate degradation, ascorbate => D-xylulose-5P (M00550)
  Galactonate degradation, De Ley-Doudoroff pathway, galactonate => glycerate-3P (M00552)
  Betaine biosynthesis, choline => betaine (M00555)
  Glycine cleavage system (M00621)
  Galactose degradation, Leloir pathway, galactose => alpha-D-glucose-1P (M00632)
  Und-P-alpha-L-Ara4N biosynthesis, UDP-Glc => UDP-L-Ara4FN => Und-P-alpha-L-Ara4N (M00761)
  Cytochrome o ubiquinol oxidase (M00417)
  UDP-Gal biosynthesis, Gal => UDP-Gal (M00554)
  Dissimilatory nitrate reduction, nitrate => ammonia (M00530)
  Isoleucine biosynthesis, threonine => 2-oxobutanoate => isoleucine (M00570)
  Pimeloyl-ACP biosynthesis, BioC-BioH pathway, malonyl-ACP => pimeloyl-ACP (M00572)
  Galacturonate degradation, bacteria, galacturonate => pyruvate + glyceraldehyde-3P (M00631)
  F-type ATPase, prokaryotes and chloroplasts (M00157)
  Phosphate acetyltransferase-acetate kinase pathway, acetyl-CoA => acetate (M00579)
  Leucine biosynthesis, 2-oxoisovalerate => 2-oxoisocaproate (M00432)
  Fatty acid biosynthesis, initiation (M00082)
  Fatty acid biosynthesis, elongation (M00083)
  CAM (Crassulacean acid metabolism), dark (M00168)
  Pyruvate oxidation, pyruvate => acetyl-CoA (M00307)
  beta-Oxidation (M00087)
  Phosphatidylethanolamine (PE) biosynthesis, PA => PS => PE (M00093)
  Arginine biosynthesis, ornithine => arginine (M00844)
  Siroheme biosynthesis, glutamyl-tRNA => siroheme (M00846)
  Glycogen degradation, glycogen => glucose-6P (M00855)
  Glycogen biosynthesis, glucose-1P => glycogen/starch (M00854)
  Arginine succinyltransferase pathway, arginine => glutamate (M00879)
  Lipoic acid biosynthesis, plants and bacteria, octanoyl-ACP => dihydrolipoyl-E2/H (M00881)
  Molybdenum cofactor biosynthesis, GTP => molybdenum cofactor (M00880)
  Phenylacetate degradation, phenylaxetate => acetyl-CoA/succinyl-CoA (M00878)
  Pyrimidine deoxyribonucleotide biosynthesis, UDP => dTTP (M00938)
  Pyrimidine degradation, uracil => 3-hydroxypropanoate (M00939)
  Proline degradation, proline => glutamate (M00970)
  Lysine degradation, bacteria, L-lysine => succinate (M00956)
  Guanine ribonucleotide degradation, GMP => Urate (M00959)
  UDP-GlcNAc biosynthesis, prokaryotes, Fru-6P => UDP-GlcNAc (M00909)
  Adenine ribonucleotide degradation, AMP => Urate (M00958)
  Thiamine salvage pathway, HMP/HET => TMP (M00899)
  Ubiquinone biosynthesis, O2-independent, prokaryotes, chorismate (+ polyprenyl-PP) => ubiquinol (M00989)
  UDP-MurNAc biosynthesis, Fru-6P => UDP-MurNAc (M00995)
  GDP-L-Fuc biosynthesis, GDP-Man => GDP-L-Fuc (M01016)
  PreQ1 biosynthesis, GTP => 7-Aminomethyl-7-deazaguanine (M00988)
  Sulfoquinovose degradation, sulfoglycolytic Embden-Meyerhof pathway, beta-sulfoquinovose => (S)-DHPS (M01049)
  UDP-ManNAcA biosynthesis, UDP-GlcNAc => UDP-ManNAcA (M01014)
  dTDP-D-Fuc4NAc biosynthesis, Glc-1P => dTDP-D-Fuc4NAc (M01025)
  Methylcitrate cycle (M00982)
  GDP-Man biosynthesis, Fru-6P => GDP-Man (M01000)

Related pathways
  Glycolysis / Gluconeogenesis; Citrate cycle (TCA cycle); Pentose phosphate pathway; Pentose and glucuronate interconversions; Fructose and mannose metabolism; Galactose metabolism; Ascorbate and aldarate metabolism; Fatty acid biosynthesis; Fatty acid degradation; Mycolic acid biosynthesis; Secondary bile acid biosynthesis; Ubiquinone and other terpenoid-quinone biosynthesis; Oxidative phosphorylation; Arginine biosynthesis; Purine metabolism; Pyrimidine metabolism; Alanine, aspartate and glutamate metabolism; Glycine, serine and threonine metabolism; Monobactam biosynthesis; Cysteine and methionine metabolism; Valine, leucine and isoleucine degradation; Valine, leucine and isoleucine biosynthesis; Lysine biosynthesis; Lysine degradation; Arginine and proline metabolism; Carbapenem biosynthesis; Histidine metabolism; Tyrosine metabolism; Phenylalanine metabolism; Chlorocyclohexane and chlorobenzene degradation; Benzoate degradation; Fluorobenzoate degradation; Tryptophan metabolism; Phenylalanine, tyrosine and tryptophan biosynthesis; Novobiocin biosynthesis; beta-Alanine metabolism; Taurine and hypotaurine metabolism; Phosphonate and phosphinate metabolism; Selenocompound metabolism; Cyanoamino acid metabolism; D-Amino acid metabolism; Glutathione metabolism; Starch and sucrose metabolism; Other glycan degradation; Amino sugar and nucleotide sugar metabolism; Streptomycin biosynthesis; Polyketide sugar unit biosynthesis; Acarbose and validamycin biosynthesis; Lipopolysaccharide biosynthesis; Biosynthesis of various nucleotide sugars; O-Antigen repeat unit biosynthesis; Exopolysaccharide biosynthesis; Peptidoglycan biosynthesis; Teichoic acid biosynthesis; Glycerolipid metabolism; Inositol phosphate metabolism; Glycerophospholipid metabolism; Ether lipid metabolism; alpha-Linolenic acid metabolism; Sphingolipid metabolism; Pyruvate metabolism; Dioxin degradation; Xylene degradation; Toluene degradation; Chloroalkane and chloroalkene degradation; Naphthalene degradation; Aminobenzoate degradation; Glyoxylate and dicarboxylate metabolism; Nitrotoluene degradation; Propanoate metabolism; Styrene degradation; Butanoate metabolism; C5-Branched dibasic acid metabolism; One carbon pool by folate; Methane metabolism; Carbon fixation by Calvin cycle; Other carbon fixation pathways; Thiamine metabolism; Riboflavin metabolism; Vitamin B6 metabolism; Nicotinate and nicotinamide metabolism; Pantothenate and CoA biosynthesis; Biotin metabolism; Lipoic acid metabolism; Folate biosynthesis; Porphyrin metabolism; Terpenoid backbone biosynthesis; Pinene, camphor and geraniol degradation; Nitrogen metabolism; Sulfur metabolism; Caprolactam degradation; Degradation of flavonoids; Steroid degradation; Biosynthesis of various plant secondary metabolites; Biosynthesis of unsaturated fatty acids; Biosynthesis of siderophore group nonribosomal peptides
